Fructose and Mannose Metabolism in Saccharomyces cerevisiae S288C
Subsystem of iMM904_NADcorrected_1127_FTHFLm_YPD (tlawrence3/Tasmanian-Devil), a genome-scale metabolic model of Saccharomyces cerevisiae S288C. It holds 5 reactions and 6 genes.

1. mannose 1 phosphate guanylyltransferase (MAN1PT), EC 2.7.7.13
   GTP + H + D Mannose 1 phosphate => GDP D mannose + Diphosphate  (cytoplasm)
   Genes: PSA1

2. phosphomannomutase (PMANM), EC 5.4.2.8
   D Mannose 1 phosphate <=> D Mannose 6 phosphate  (cytoplasm)
   Genes: SEC53

3. mannose 6 phosphate isomerase (MAN6PI), EC 5.3.1.8
   D Mannose 6 phosphate <=> D Fructose 6 phosphate  (cytoplasm)
   Genes: PMI40

4. 6 phosphofructo 2 kinase (PFK26), EC 2.7.1.105
   ATP + D Fructose 6 phosphate => ADP + D Fructose 2 6 bisphosphate + H  (cytoplasm)
   Genes: PFK26 or PFK27

5. Fructose 2 6 bisphosphate 2 phosphatase (FBP26), EC 3.1.3.46
   D Fructose 2 6 bisphosphate + H2O => D Fructose 6 phosphate + Phosphate  (cytoplasm)
   Genes: FBP26

Genes: FBP26, PSA1, PMI40, PFK26, PFK27, SEC53